One subsystem of KBase model GCF_000014565.1, a genome-scale metabolic model of Rhodococcus jostii RHA1: 30 reactions and 72 genes.
The model file names no subsystems; reactions are grouped by the subsystem or pathway that their identifiers have in BiGG, VMH, KEGG or MetaCyc, so a group may be only a fragment of its pathway.

1. biotin-carboxyl-carrier-protein:carbon-dioxide ligase (ADP-forming), EC 6.3.4.14
   ATP + H2CO3 + Holo-[carboxylase] ⇌ ADP + Phosphate + H+ + Carboxybiotin-carboxyl-carrier protein  (cytosol)
   Genes: RHA1_RS39775 and RHA1_RS30715 and RHA1_RS18145
   KEGG R04385

2. Dodecanoyl-[acyl-carrier protein]:malonyl-CoA C-acyltransferase(decarboxylating, oxoacyl- and enoyl-reducing), EC 1.3.1.9, 2.3.1.86
   NADH + 2 H+ + (2E)-Dodecenoyl-[acp] → NAD + Dodecanoyl-ACP  (cytosol)
   Genes: RHA1_RS35215
   KEGG R04724

3. dodecanoyl-[acyl-carrier-protein]:malonyl-[acyl-carrier-protein] C-acyltransferase (decarboxylating), EC 2.3.1.179, 2.3.1.180, 2.3.1.41
   Dodecanoyl-ACP + Malonyl-acyl-carrierprotein- → CO2 + 3-oxotetradecanoyl-acp + ACP  (cytosol)
   Genes: RHA1_RS06090 and RHA1_RS00305 and RHA1_RS05815
   KEGG R04726

4. (3R)-3-Hydroxytetradecanoyl-[acyl-carrier-protein]:NADP+ oxidoreductase, EC 1.1.1.100, 2.3.1.85, 2.3.1.86
   NADP + HMA ⇌ NADPH + 3-oxotetradecanoyl-acp  (cytosol)
   Genes: RHA1_RS43040 and RHA1_RS12130 and RHA1_RS29695 and RHA1_RS07875 and RHA1_RS25075 and RHA1_RS13270 and RHA1_RS36630 and RHA1_RS41575 and RHA1_RS41805 and RHA1_RS18495 and RHA1_RS02000 and RHA1_RS11425 and RHA1_RS36610 and RHA1_RS07290 and RHA1_RS01990
   KEGG R04566

5. [Acyl-carrier-protein] acetyltransferase
   CoA + H+ + hexadecanoyl-acp ⇌ Palmitoyl-CoA + ACP  (cytosol)
   Genes: RHA1_RS20570 and RHA1_RS05805

6. Malonyl-CoA:[acyl-carrier-protein] S-malonyltransferase, EC 2.3.1.39, 2.3.1.85, 2.3.1.86
   H+ + Malonyl-CoA + ACP ⇌ CoA + Malonyl-acyl-carrierprotein-  (cytosol)
   Genes: RHA1_RS20570 and RHA1_RS05805
   KEGG R01626

7. butyryl-[acyl-carrier protein]:malonyl-[acyl-carrier-protein] C-acyltransferase (decarboxylating), EC 2.3.1.179, 2.3.1.180, 2.3.1.41
   Butyryl-ACP + Malonyl-acyl-carrierprotein- → CO2 + 3-Oxohexanoyl-[acp] + ACP  (cytosol)
   Genes: RHA1_RS06090 and RHA1_RS00305 and RHA1_RS05815
   KEGG R04952

8. (3R)-3-Hydroxyhexanoyl-[acyl-carrier-protein]:NADP+ oxidoreductase, EC 1.1.1.100, 2.3.1.85, 2.3.1.86
   NADP + D-3-Hydroxyhexanoyl-[acp] ⇌ NADPH + 3-Oxohexanoyl-[acp]  (cytosol)
   Genes: RHA1_RS12130 and RHA1_RS43040 and RHA1_RS29695 and RHA1_RS13270 and RHA1_RS25075 and RHA1_RS36630 and RHA1_RS41575 and RHA1_RS07290 and RHA1_RS41805 and RHA1_RS18495 and RHA1_RS02000 and RHA1_RS11425 and RHA1_RS36610 and RHA1_RS07875 and RHA1_RS01990
   KEGG R04953

9. acetyl-CoA:[acyl-carrier-protein] S-acetyltransferase, EC 2.3.1.179, 2.3.1.180, 2.3.1.38
   Acetyl-CoA + ACP ⇌ CoA + Acetyl-ACP  (cytosol)
   Genes: RHA1_RS06090 and RHA1_RS00305 and RHA1_RS05815
   KEGG R01624

10. Acyl-[acyl-carrier-protein]:malonyl-[acyl-carrier-protein] C-acyltransferase (decarboxylating), EC 2.3.1.179, 2.3.1.180, 2.3.1.41
   Malonyl-acyl-carrierprotein- + Acetyl-ACP → CO2 + Acetoacetyl-ACP + ACP  (cytosol)
   Genes: RHA1_RS00305 and RHA1_RS05815 and RHA1_RS06090
   KEGG R04355

11. (3R)-3-Hydroxybutanoyl-[acyl-carrier protein]:NADP+ oxidoreductase, EC 1.1.1.100, 2.3.1.85, 2.3.1.86
   NADP + (R)-3-Hydroxybutanoyl-[acyl-carrier protein] ⇌ NADPH + Acetoacetyl-ACP  (cytosol)
   Genes: RHA1_RS43040 and RHA1_RS12130 and RHA1_RS29695 and RHA1_RS07875 and RHA1_RS25075 and RHA1_RS13270 and RHA1_RS36630 and RHA1_RS41575 and RHA1_RS41805 and RHA1_RS18495 and RHA1_RS02000 and RHA1_RS11425 and RHA1_RS36610 and RHA1_RS07290 and RHA1_RS01990
   KEGG R04533

12. fatty-acyl-ACP synthase (n-C14:0ACP), mitochondrial
   H2O + 2 NADP + CO2 + Myristoyl-ACP + ACP → 2 NADPH + 2 H+ + Dodecanoyl-ACP + Malonyl-acyl-carrierprotein-  (cytosol)

13. hexanoyl-[acyl-carrier protein]:malonyl-[acyl-carrier-protein] C-acyltransferase (decarboxylating), EC 2.3.1.179, 2.3.1.180, 2.3.1.41
   H+ + Hexanoyl-ACP + Malonyl-acyl-carrierprotein- → CO2 + 3-oxooctanoyl-acp + ACP  (cytosol)
   Genes: RHA1_RS06090 and RHA1_RS00305 and RHA1_RS05815
   KEGG R04957

14. (3R)-3-Hydroxyoctanoyl-[acyl-carrier-protein]:NADP+ oxidoreductase, EC 1.1.1.100, 2.3.1.85, 2.3.1.86
   NADP + (R)-3-Hydroxyoctanoyl-[acyl-carrier protein] ⇌ NADPH + H+ + 3-oxooctanoyl-acp  (cytosol)
   Genes: RHA1_RS12130 and RHA1_RS43040 and RHA1_RS29695 and RHA1_RS25075 and RHA1_RS13270 and RHA1_RS07290 and RHA1_RS41575 and RHA1_RS36630 and RHA1_RS41805 and RHA1_RS18495 and RHA1_RS02000 and RHA1_RS11425 and RHA1_RS36610 and RHA1_RS07875 and RHA1_RS01990
   KEGG R04536

15. Decanoyl-[acyl-carrier protein]:malonyl-[acyl-carrier-protein] C-acyltransferase (decarboxylating), EC 2.3.1.179, 2.3.1.180, 2.3.1.41
   Decanoyl-ACP + Malonyl-acyl-carrierprotein- → CO2 + 3-oxododecanoyl-acp + ACP  (cytosol)
   Genes: RHA1_RS06090 and RHA1_RS00305 and RHA1_RS05815
   KEGG R04963

16. (3R)-3-Hydroxydodecanoyl-[acyl-carrier-protein]:NADP+ oxidoreductase, EC 1.1.1.100, 2.3.1.85, 2.3.1.86
   NADP + D-3-Hydroxydodecanoyl-[acp] ⇌ NADPH + 3-oxododecanoyl-acp  (cytosol)
   Genes: RHA1_RS12130 and RHA1_RS43040 and RHA1_RS29695 and RHA1_RS13270 and RHA1_RS25075 and RHA1_RS36630 and RHA1_RS41575 and RHA1_RS07290 and RHA1_RS41805 and RHA1_RS18495 and RHA1_RS02000 and RHA1_RS11425 and RHA1_RS36610 and RHA1_RS07875 and RHA1_RS01990
   KEGG R04964

17. Tetradecanoyl-[acyl-carrier protein]:malonyl-[acyl-carrier-protein] C-acyltransferase (decarboxylating), EC 2.3.1.179, 2.3.1.180, 2.3.1.41
   Myristoyl-ACP + Malonyl-acyl-carrierprotein- → CO2 + 3-oxohexadecanoyl-acp + ACP  (cytosol)
   Genes: RHA1_RS00305 and RHA1_RS05815 and RHA1_RS06090
   KEGG R04968

18. (3R)-3-Hydroxypalmitoyl-[acyl-carrier-protein]:NADP+ oxidoreductase, EC 1.1.1.100, 2.3.1.85, 2.3.1.86
   NADP + R-3-hydroxypalmitoyl-acyl-carrierprotein- ⇌ NADPH + 3-oxohexadecanoyl-acp  (cytosol)
   Genes: RHA1_RS43040 and RHA1_RS12130 and RHA1_RS29695 and RHA1_RS07875 and RHA1_RS13270 and RHA1_RS25075 and RHA1_RS36630 and RHA1_RS41575 and RHA1_RS41805 and RHA1_RS18495 and RHA1_RS02000 and RHA1_RS11425 and RHA1_RS36610 and RHA1_RS07290 and RHA1_RS01990
   KEGG R04543

19. Octanoyl-[acyl-carrier protein]:malonyl-[acyl-carrier-protein] C-acyltransferase (decarboxylating), EC 2.3.1.179, 2.3.1.180, 2.3.1.41
   Octanoyl-ACP + Malonyl-acyl-carrierprotein- → CO2 + 3-oxodecanoyl-acp + ACP  (cytosol)
   Genes: RHA1_RS00305 and RHA1_RS05815 and RHA1_RS06090
   KEGG R04960

20. (3R)-3-Hydroxydecanoyl-[acyl-carrier-protein]:NADP+ oxidoreductase, EC 1.1.1.100, 2.3.1.85, 2.3.1.86
   NADP + (R)-3-Hydroxydecanoyl-[acyl-carrier protein] ⇌ NADPH + H+ + 3-oxodecanoyl-acp  (cytosol)
   Genes: RHA1_RS12130 and RHA1_RS43040 and RHA1_RS29695 and RHA1_RS25075 and RHA1_RS13270 and RHA1_RS07290 and RHA1_RS41575 and RHA1_RS36630 and RHA1_RS41805 and RHA1_RS18495 and RHA1_RS02000 and RHA1_RS11425 and RHA1_RS36610 and RHA1_RS07875 and RHA1_RS01990
   KEGG R04534

21. Decanoyl-[acyl-carrier protein]:malonyl-CoA C-acyltransferase(decarboxylating, oxoacyl- and enoyl-reducing), EC 1.3.1.9, 2.3.1.86
   NADH + 2 H+ + (2E)-Decenoyl-[acp] → NAD + Decanoyl-ACP  (cytosol)
   Genes: RHA1_RS35215
   KEGG R04961

22. Butyryl-[acyl-carrier protein]:malonyl-CoA C-acyltransferase(decarboxylating, oxoacyl- and enoyl-reducing), EC 1.3.1.9, 2.3.1.86
   NADH + 2 H+ + But-2-enoyl-[acyl-carrier protein] → NAD + Butyryl-ACP  (cytosol)
   Genes: RHA1_RS35215
   KEGG R04429

23. rxn07579, EC 1.3.1.-, 1.3.1.9
   NADH + H+ + (2E)-Octadecenoyl-[acp] ⇌ NAD + Stearoyl-[acyl-carrier protein]  (cytosol)
   Genes: RHA1_RS35215
   KEGG R07765

24. fatty-acid--CoA ligase (hexadecenoate), peroxisomal
   ATP + CoA + hexadecenoate → PPi + AMP + Hexadecenoyl-CoA  (cytosol)
   Genes: RHA1_RS34345 and RHA1_RS13185 and RHA1_RS13165 and RHA1_RS22815 and RHA1_RS43580 and RHA1_RS22895 and RHA1_RS14635 and RHA1_RS11150 and RHA1_RS36285 and RHA1_RS02060 and RHA1_RS12855 and RHA1_RS15750 and RHA1_RS29160 and RHA1_RS28415 and RHA1_RS09240 and RHA1_RS34735 and RHA1_RS05410 and RHA1_RS29490 and RHA1_RS07325 and RHA1_RS07265 and RHA1_RS11190 and RHA1_RS22410 and RHA1_RS12315 and RHA1_RS25105 and RHA1_RS01820 and RHA1_RS21890 and RHA1_RS35840 and RHA1_RS34175 and RHA1_RS18330 and RHA1_RS02005 and RHA1_RS34515 and RHA1_RS37670 and RHA1_RS42570 and RHA1_RS32715 and RHA1_RS28425 and RHA1_RS41325 and RHA1_RS26865 and RHA1_RS29760 and RHA1_RS07450 and RHA1_RS13535 and RHA1_RS18170 and RHA1_RS43675 and RHA1_RS25985 and RHA1_RS37580 and RHA1_RS25700 and RHA1_RS42935

25. Octanoyl-[acyl-carrier protein]:malonyl-CoA C-acyltransferase(decarboxylating, oxoacyl- and enoyl-reducing), EC 1.3.1.9, 2.3.1.86
   NADH + H+ + (2E)-Octenoyl-[acp] → NAD + Octanoyl-ACP  (cytosol)
   Genes: RHA1_RS35215
   KEGG R04958

26. Palmitate:CoA ligase (AMP-forming), EC 6.2.1.3
   ATP + CoA + Palmitate → PPi + AMP + H+ + Palmitoyl-CoA  (cytosol)
   Genes: RHA1_RS34345 and RHA1_RS13185 and RHA1_RS13165 and RHA1_RS22815 and RHA1_RS22895 and RHA1_RS11150 and RHA1_RS14635 and RHA1_RS43580 and RHA1_RS36285 and RHA1_RS02060 and RHA1_RS12855 and RHA1_RS15750 and RHA1_RS29160 and RHA1_RS28415 and RHA1_RS09240 and RHA1_RS34735 and RHA1_RS05410 and RHA1_RS07325 and RHA1_RS29490 and RHA1_RS07265 and RHA1_RS11190 and RHA1_RS12315 and RHA1_RS22410 and RHA1_RS25105 and RHA1_RS01820 and RHA1_RS21890 and RHA1_RS35840 and RHA1_RS34175 and RHA1_RS18330 and RHA1_RS34515 and RHA1_RS02005 and RHA1_RS37670 and RHA1_RS42570 and RHA1_RS28425 and RHA1_RS29760 and RHA1_RS26865 and RHA1_RS07450 and RHA1_RS41325 and RHA1_RS32715 and RHA1_RS13535 and RHA1_RS18170 and RHA1_RS43675 and RHA1_RS25985 and RHA1_RS37580 and RHA1_RS25700 and RHA1_RS42935
   KEGG R01280

27. Acetyl-CoA:carbon-dioxide ligase (ADP-forming), EC 6.4.1.2
   ATP + Acetyl-CoA + H2CO3 ⇌ ADP + Phosphate + H+ + Malonyl-CoA  (cytosol)
   Genes: RHA1_RS42555 or RHA1_RS42560
   KEGG R00742

28. Hexadecanoyl-[acyl-carrier protein]:malonyl-CoA C-acyltransferase(decarboxylating, oxoacyl- and enoyl-reducing), EC 1.3.1.9, 2.3.1.86
   NADH + H+ + (2E)-Hexadecenoyl-[acp] → NAD + hexadecanoyl-acp  (cytosol)
   Genes: RHA1_RS35215
   KEGG R04969

29. Tetradecanoyl-[acyl-carrier protein]:malonyl-CoA C-acyltransferase(decarboxylating, oxoacyl- and enoyl-reducing), EC 1.3.1.9, 2.3.1.86
   NADH + 2 H+ + (2E)-Tetradecenoyl-[acp] → NAD + Myristoyl-ACP  (cytosol)
   Genes: RHA1_RS35215
   KEGG R04966

30. Hexanoyl-[acyl-carrier protein]:malonyl-CoA C-acyltransferase(decarboxylating, oxoacyl- and enoyl-reducing), EC 1.3.1.9, 2.3.1.86
   NADH + H+ + (2E)-Hexenoyl-[acp] → NAD + Hexanoyl-ACP  (cytosol)
   Genes: RHA1_RS35215
   KEGG R04955

Subsystem: Fatty acid biosynthesis